One subsystem of Path2Models BMID000000141032, a genome-scale metabolic model of Ralstonia solanacearum (strain GMI1000): 25 reactions and 20 genes.
The model assigns no subsystems; reactions are grouped by the KEGG pathway of their KEGG reaction, so a group may be only a fragment of its pathway. Arrows are two-way because the pipeline did not curate directions.

- CoA + 3-oxohexanoyl-CoA <=> acetyl-CoA(4-) + butanoyl-CoA in the intracellular. butanoyl-CoA:acetyl-CoA C-butanoyltransferase (EC 2.3.1.155, 2.3.1.16, 2.3.1.9), encoded by RSc0276 or RSc1632 or RSc1637 or RSc1761 or RSc0475 or RSc2252. KEGG R01177.
- CoA + 3-oxooctanoyl-CoA <=> acetyl-CoA(4-) + hexanoyl-CoA in the intracellular. Hexanoyl-CoA:acetyl-CoA C-acyltransferase (EC 2.3.1.155, 2.3.1.16, 2.3.1.9), encoded by RSc0475 or RSc2252. KEGG R04747.
- CoA + 3-oxodecanoyl-CoA <=> acetyl-CoA(4-) + octanoyl-CoA(4-) in the intracellular. Octanoyl-CoA:acetyl-CoA C-acyltransferase (EC 2.3.1.155, 2.3.1.16, 2.3.1.9), encoded by RSc0475 or RSc2252. KEGG R03778.
- CoA + 3-oxolauroyl-CoA <=> acetyl-CoA(4-) + decanoyl-CoA in the intracellular. Decanoyl-CoA:acetyl-CoA C-acyltransferase (EC 2.3.1.155, 2.3.1.16, 2.3.1.9), encoded by RSc0475 or RSc2252. KEGG R04742.
- CoA + 3-oxotetradecanoyl-CoA <=> acetyl-CoA(4-) + lauroyl-CoA(4-) in the intracellular. Lauroyl-CoA:acetyl-CoA C-acyltransferase (EC 2.3.1.155, 2.3.1.16, 2.3.1.9), encoded by RSc0475 or RSc2252. KEGG R03858.
- CoA + 3-oxopalmitoyl-CoA(4-) <=> acetyl-CoA(4-) + myristoyl-CoA(4-) in the intracellular. myristoyl-CoA:acetylCoA C-myristoyltransferase (EC 2.3.1.155, 2.3.1.16, 2.3.1.9), encoded by RSc0475 or RSc2252. KEGG R03991.
- H(+) + NADPH + trans-tetradec-2-enoyl-CoA <=> myristoyl-CoA(4-) + NADP(+) in the intracellular. trans-Tetradec-2-enoyl-CoA reductase (EC 1.3.1.38, 1.3.1.8), encoded by RS02011 or RSc0537 or RSc2020. KEGG R03989.
- H(+) + (E)-hexadec-2-enoyl-CoA + NADPH <=> NADP(+) + palmitoyl-CoA in the intracellular. hexadecanoyl-CoA:NADP+ trans-2-oxidoreductase (EC 1.3.1.38, 1.3.1.8), encoded by RS02011 or RSc0537 or RSc2020. KEGG R01278.
- H(+) + NADPH + trans-dodec-2-enoyl-CoA(4-) <=> lauroyl-CoA(4-) + NADP(+) in the intracellular. trans-Dodec-2-enoyl-CoA reductase (EC 1.3.1.38, 1.3.1.8), encoded by RS02011 or RSc0537 or RSc2020. KEGG R03856.
- H(+) + trans-dec-2-enoyl-CoA + NADPH <=> decanoyl-CoA + NADP(+) in the intracellular. trans-Dec-2-enoyl-CoA reductase (EC 1.3.1.38, 1.3.1.8), encoded by RS02011 or RSc0537 or RSc2020. KEGG R04753.
- H(+) + NADPH + trans-oct-2-enoyl-CoA <=> octanoyl-CoA(4-) + NADP(+) in the intracellular. trans-Oct-2-enoyl-CoA reductase (EC 1.3.1.38, 1.3.1.8), encoded by RS02011 or RSc0537 or RSc2020. KEGG R03776.
- H(+) + NADPH + trans-hex-2-enoyl-CoA <=> NADP(+) + hexanoyl-CoA in the intracellular. trans-Hex-2-enoyl-CoA reductase (EC 1.3.1.38, 1.3.1.8), encoded by RS02011 or RSc0537 or RSc1762 or RSc2020. KEGG R06985.
- H2O + palmitoyl-CoA <=> H(+) + palmitate + CoA in the intracellular. Palmitoyl-CoA hydrolase (EC 3.1.2.2, 3.1.2.22), encoded by RSc0477 or RSc1717 or RSc0064 or RSc2857 or MetaCyc_GCVU_3706_MONOMER. KEGG R01274.
- H(+) + NADH(2-) + 3-oxohexanoyl-CoA <=> (S)-3-hydroxyhexanoyl-CoA + NAD(+) in the intracellular. (S)-hydroxyhexanoyl-CoA:NAD+ oxidoreductase (EC 1.1.1.211, 1.1.1.35), encoded by RSc0474 or RSc1759. KEGG R04748.
- H2O + trans-hex-2-enoyl-CoA <=> (S)-3-hydroxyhexanoyl-CoA in the intracellular. (S)-Hydroxyhexanoyl-CoA hydro-lyase (EC 4.2.1.-, 4.2.1.17, 4.2.1.74), encoded by RS01778 or RSc0304 or RSc2872. KEGG R04749.
- H(+) + NADH(2-) + 3-oxooctanoyl-CoA <=> (S)-3-hydroxyoctanoyl-CoA + NAD(+) in the intracellular. (S)-hydroxyoctanoyl-CoA:NAD+ oxidoreductase (EC 1.1.1.211, 1.1.1.35), encoded by RSc0474 or RSc1759. KEGG R04745.
- H2O + trans-oct-2-enoyl-CoA <=> (S)-3-hydroxyoctanoyl-CoA in the intracellular. (S)-Hydroxyoctanoyl-CoA hydro-lyase (EC 4.2.1.17, 4.2.1.74), encoded by RS01778 or RSc0304 or RSc2872. KEGG R04746.
- H(+) + NADH(2-) + 3-oxodecanoyl-CoA <=> (S)-3-hydroxydecanoyl-CoA + NAD(+) in the intracellular. (S)-hydroxydecanoyl-CoA:NAD+ oxidoreductase (EC 1.1.1.211, 1.1.1.35), encoded by RSc0474 or RSc1759. KEGG R04743.
- H2O + trans-dec-2-enoyl-CoA <=> (S)-3-hydroxydecanoyl-CoA in the intracellular. (S)-Hydroxydecanoyl-CoA hydro-lyase (EC 4.2.1.17, 4.2.1.74), encoded by RS01778 or RSc0304 or RSc2872. KEGG R04744.
- H(+) + NADH(2-) + 3-oxolauroyl-CoA <=> (S)-3-hydroxylauroyl-CoA + NAD(+) in the intracellular. (S)-3-hydroxydodecanoyl-CoA:NAD+ oxidoreductase (EC 1.1.1.211, 1.1.1.35), encoded by RSc0474 or RSc1759. KEGG R04741.
- H2O + trans-dodec-2-enoyl-CoA(4-) <=> (S)-3-hydroxylauroyl-CoA in the intracellular. (S)-3-Hydroxydodecanoyl-CoA hydro-lyase (EC 4.2.1.17, 4.2.1.74), encoded by RS01778 or RSc0304 or RSc2872. KEGG R04170.
- H(+) + NADH(2-) + 3-oxotetradecanoyl-CoA <=> (S)-3-hydroxytetradecanoyl-CoA + NAD(+) in the intracellular. (S)-3-Hydroxytetradecanoyl-CoA:NAD+ oxidoreductase (EC 1.1.1.211, 1.1.1.35), encoded by RSc0474 or RSc1759. KEGG R04739.
- H2O + trans-tetradec-2-enoyl-CoA <=> (S)-3-hydroxytetradecanoyl-CoA in the intracellular. (S)-3-Hydroxytetradecanoyl-CoA hydro-lyase (EC 4.2.1.17, 4.2.1.74), encoded by RS01778 or RSc0304 or RSc2872. KEGG R04740.
- H(+) + NADH(2-) + 3-oxopalmitoyl-CoA(4-) <=> NAD(+) + (S)-3-hydroxypalmitoyl-CoA in the intracellular. (S)-3-Hydroxyhexadecanoyl-CoA:NAD+ oxidoreductase (EC 1.1.1.211, 1.1.1.35), encoded by RSc0474 or RSc1759. KEGG R04737.
- H2O + (E)-hexadec-2-enoyl-CoA <=> (S)-3-hydroxypalmitoyl-CoA in the intracellular. (S)-3-Hydroxyhexadecanoyl-CoA hydro-lyase (EC 4.2.1.17, 4.2.1.74), encoded by RS01778 or RSc0304 or RSc2872. KEGG R04738.

Subsystem: Fatty acid elongation